One subsystem of 651822.3 (emmamglass/ProbioticsAndWomensHealth), a genome-scale metabolic model of Fretibacterium fastidiosum: 4 reactions and 5 genes.
The model file names no subsystems; reactions are grouped by the subsystem or pathway that their identifiers have in BiGG, VMH, KEGG or MetaCyc, so a group may be only a fragment of its pathway.
Identifiers like roa:Pd630_LPD00219 are KEGG genes, often of other species, which seem to stand in for this genome's matching genes.

1. 3-Hydroxyphenylacetate,NADH:oxygen oxidoreductase (3-hydroxylating), EC 1.14.13.3, 1.14.14.9
   O2 + 3-Hydroxyphenylacetate + NADH + H+ => Homoprotocatechuate + H2O + NAD  (cytosol)
   Genes: roa:Pd630_LPD00219

2. 3,4-Dihydroxyphenylacetate:oxygen 2,3-oxidoreductase (decyclizing), EC 1.13.11.15
   O2 + Homoprotocatechuate => 5-Carboxymethyl-2-hydroxymuconic semialdehyde + H+  (cytosol)
   Genes: salq:SYNTR_2221

3. 4-hydroxyphenylacetate,NADH:oxygen oxidoreductase (3-hydroxylating), EC 1.14.13.3, 1.14.14.9
   4-Hydroxyphenylacetate + NADH + O2 + H+ => Homoprotocatechuate + H2O + NAD  (cytosol)
   Genes: roa:Pd630_LPD00219

4. 3,4-Dihydroxyphenylglycolaldehyde Reductase, EC 1.1.1.1
   3,4-Dihydroxymandelaldehyde + NADH + H+ <=> 3,4-Dihydroxyphenylethyleneglycol + NAD  (cytosol)
   Genes: rme:Rmet_4943 or lla:L190278 or sbr:SY1_15730

Genes: roa:Pd630_LPD00219, rme:Rmet_4943, lla:L190278, sbr:SY1_15730, salq:SYNTR_2221

Subsystem: Tyrosine metabolism